A KEGG organism pathway
Organism: Yersinia pestis Pestoides F (biovar Antiqua) (Prokaryotes > Bacteria > Enterobacteria > Yersinia)
The steps and any description are KEGG's general ones. This genome's genes are matched to them by orthology.

[Reaction sequence 1]
1. Phosphatidate => CDP-diacylglycerol. CTP + Phosphatidate <=> Diphosphate + CDP-diacylglycerol (R01799, EC 2.7.7.41). Catalysed by phosphatidate cytidylyltransferase: YPDSF_1662, YPDSF_2704.
2. CDP-diacylglycerol => Phosphatidylserine. CDP-diacylglycerol + L-Serine <=> CMP + Phosphatidylserine (R01800, EC 2.7.8.8). Catalysed by CDP-diacylglycerol---serine O-phosphatidyltransferase: YPDSF_2909.
3. Phosphatidylserine => Phosphatidylethanolamine. Phosphatidylserine <=> Phosphatidylethanolamine + CO2 (R02055, EC 4.1.1.65). Catalysed by phosphatidylserine decarboxylase: YPDSF_3611.

[Further reactions]
1,2-Diacyl-sn-glycerol => Phosphatidate. ATP + 1,2-Diacyl-sn-glycerol <=> ADP + Phosphatidate (R02240, EC 2.7.1.107). Catalysed by diacylglycerol kinase (ATP): YPDSF_3658.
Phosphatidylcholine => 1-Acyl-sn-glycero-3-phosphocholine. Phosphatidylcholine + H2O <=> 1-Acyl-sn-glycero-3-phosphocholine + Fatty acid (R01315, EC 3.1.1.4). Catalysed by phospholipase A1/A2: YPDSF_3451.
Phosphatidylcholine => 2-Acyl-sn-glycero-3-phosphocholine. Phosphatidylcholine + H2O <=> 2-Acyl-sn-glycero-3-phosphocholine + Fatty acid (R01316, EC 3.1.1.32). Catalysed by phospholipase A1/A2: YPDSF_3451.
sn-Glycero-3-phosphocholine => sn-Glycerol 3-phosphate + Choline. sn-Glycero-3-phosphocholine + H2O <=> Choline + sn-Glycerol 3-phosphate (R01030, EC 3.1.4.46). Catalysed by glycerophosphoryl diester phosphodiesterase: YPDSF_3409, YPDSF_3444.
sn-Glycerol 3-phosphate <=> Glycerone phosphate. sn-Glycerol 3-phosphate + NAD+ <=> Glycerone phosphate + NADH + H+ (R00842, EC 1.1.1.94). Catalysed by glycerol-3-phosphate dehydrogenase (NAD(P)+): YPDSF_3837.
1-Acyl-sn-glycerol 3-phosphate => Phosphatidate. Phosphatidate + CoA <=> 1-Acyl-sn-glycerol 3-phosphate + Acyl-CoA (R02241, EC 2.3.1.51). Catalysed by 1-acyl-sn-glycerol-3-phosphate acyltransferase: YPDSF_0455.
sn-Glycerol 3-phosphate <=> Glycerone phosphate. sn-Glycerol 3-phosphate + NADP+ <=> Glycerone phosphate + NADPH + H+ (R00844, EC 1.1.1.94). Catalysed by glycerol-3-phosphate dehydrogenase (NAD(P)+): YPDSF_3837.
sn-Glycerol 3-phosphate <=> Glycerone phosphate. sn-Glycerol 3-phosphate + FAD <=> Glycerone phosphate + FADH2 (R00848, EC 1.1.5.3). Catalysed by glycerol-3-phosphate dehydrogenase: YPDSF_3302, YPDSF_3443; glycerol-3-phosphate dehydrogenase subunit B: YPDSF_3442; glycerol-3-phosphate dehydrogenase subunit C: YPDSF_3441.
sn-Glycerol 3-phosphate => 1-Acyl-sn-glycerol 3-phosphate. sn-Glycerol 3-phosphate + Acyl-CoA <=> 1-Acyl-sn-glycerol 3-phosphate + CoA (R00851, EC 2.3.1.15). Catalysed by glycerol-3-phosphate O-acyltransferase: YPDSF_3659.
sn-Glycerol 3-phosphate => 1-Acyl-sn-glycerol 3-phosphate. Acyl phosphate + sn-Glycerol 3-phosphate <=> 1-Acyl-sn-glycerol 3-phosphate + Orthophosphate (R12241, EC 2.3.1.275). Catalysed by acyl phosphate:glycerol-3-phosphate acyltransferase: YPDSF_0431.
Phosphatidylserine => 2-Acyl-sn-glycero-3-phosphoserine. Phosphatidylserine + H2O <=> 2-Acyl-sn-glycero-3-phosphoserine + Fatty acid (R04034, EC 3.1.1.32). Catalysed by phospholipase A1/A2: YPDSF_3451.
Phosphatidylethanolamine => 1-Acyl-sn-glycero-3-phosphoethanolamine. Phosphatidylethanolamine + H2O <=> 1-Acyl-sn-glycero-3-phosphoethanolamine + Fatty acid (R02053, EC 3.1.1.4). Catalysed by phospholipase A1/A2: YPDSF_3451.
sn-Glycero-3-phosphoethanolamine => Ethanolamine + sn-Glycerol 3-phosphate. sn-Glycero-3-phosphoethanolamine + H2O <=> Ethanolamine + sn-Glycerol 3-phosphate (R01470, EC 3.1.4.46). Catalysed by glycerophosphoryl diester phosphodiesterase: YPDSF_3409, YPDSF_3444.
Phosphatidylethanolamine => 2-Acyl-sn-glycero-3-phosphoethanolamine. Phosphatidylethanolamine + H2O <=> 2-Acyl-sn-glycero-3-phosphoethanolamine + Fatty acid (R02054, EC 3.1.1.32). Catalysed by phospholipase A1/A2: YPDSF_3451.
2-Acyl-sn-glycero-3-phosphoethanolamine => Phosphatidylethanolamine. Acyl-[acyl-carrier protein] + 2-Acyl-sn-glycero-3-phosphoethanolamine <=> Acyl-carrier protein + Phosphatidylethanolamine (R04864, EC 2.3.1.40). Catalysed by acyl-[acyl-carrier-protein]-phospholipid O-acyltransferase / long-chain-fatty-acid--[acyl-carrier-protein] ligase: YPDSF_1710.
CDP-diacylglycerol => Phosphatidate. CDP-diacylglycerol + H2O <=> CMP + Phosphatidate (R01797, EC 3.6.1.26). Catalysed by CDP-diacylglycerol pyrophosphatase: YPDSF_3352.
CDP-diacylglycerol => Phosphatidylglycerophosphate. CDP-diacylglycerol + sn-Glycerol 3-phosphate <=> CMP + Phosphatidylglycerophosphate (R01801, EC 2.7.8.5). Catalysed by CDP-diacylglycerol---glycerol-3-phosphate 3-phosphatidyltransferase: YPDSF_1259.
Phosphatidylglycerophosphate => Phosphatidylglycerol. Phosphatidylglycerophosphate + H2O <=> Phosphatidylglycerol + Orthophosphate (R02029, EC 3.1.3.27). Catalysed by phosphatidylglycerophosphatase A: YPDSF_2814; phosphatidylglycerophosphatase B: YPDSF_0911; phosphatidylglycerophosphatase C: YPDSF_2267.
Phosphatidylglycerol => Cardiolipin. 2 Phosphatidylglycerol <=> Cardiolipin + Glycerol (R07390, EC 2.7.8.-). Catalysed by cardiolipin synthase A/B: YPDSF_0947.

[Other genes on the map]
YPDSF_3447: lysophospholipase [K01048; EC 3.1.1.5]

The pathway described above: Glycerophospholipid metabolism - Yersinia pestis Pestoides F (biovar Antiqua)
KEGG pathway ypp00564
Class: Metabolism > Lipid metabolism

[Modules complete in this genome]
Phosphatidylethanolamine (PE) biosynthesis, PA => PS => PE (M00093)
